Prokaryote_Universal (emmamglass/reconstructor): pyrethrin I biosynthesis
Organism: an organism or community that the file does not name
4 reactions.
The model file names no subsystems; reactions are grouped by the subsystem or pathway that their identifiers have in BiGG, VMH, KEGG or MetaCyc, so a group may be only a fragment of its pathway.

- 2 DMAPP → PPi + H+ + Chrysanthemyl diphosphate in the cytosol. dimethylallyl-diphosphate:dimethylallyl-diphosphatedimethylallyltransferase (chrysanthemyl-diphosphate-forming) (EC 2.5.1.67), no gene assigned.
- H2O + CoA + Chrysanthemyl diphosphate → PPi + 5 H+ + (1R,3R)-chrysanthemoyl CoA in the cytosol. rxn47839_c, no gene assigned.
- (4S)-4-hydroxy-3-methyl-2-[(2Z)-penta-2,4-dien-1-yl]cyclopent-2-en-1-one + (1R,3R)-chrysanthemoyl CoA ⇌ CoA + Pyrethrin I in the cytosol. rxn41319_c, no gene assigned.
- H+ + Chrysanthemic acid + (4S)-4-hydroxy-3-methyl-2-[(2Z)-penta-2,4-dien-1-yl]cyclopent-2-en-1-one ⇌ H2O + Pyrethrin I in the cytosol. RXN-12678, no gene assigned.